combined_model (LewisLabUCSD/celegans_reconciliation): Pentose and glucuronate interconversions
Organism: an organism or community that the file does not name
13 reactions and 80 genes.

reaction | equation | compartment | EC | gene rule | PMID
UTP:alpha-D-glucose-1-phosphate uridylyltransferase | D-Glucose 1-phosphate + H+ + UTP <=> Diphosphate + UDPglucose | cytosol | - | D1005.2 or K08E3.5 | -
UDP-glucose:NAD+ 6-oxidoreductase | H2O + 2 Nicotinamide adenine dinucleotide + UDPglucose => 3 H+ + 2 Nicotinamide adenine dinucleotide - reduced + UDP-D-glucuronate | cytosol | - | sqv-4 | -
UDPglucuronate beta-D-glucuronosyltransferase (acceptor-unspecific); beta-D-glucuronoside glucuronosohydrolase | H2O + UDP-D-glucuronate => H+ + UDP + D-Glucuronate | cytosol | - | (C03A7.13 or C55H1.1 or F10D2.12 or F54C1.1 or H10D18.6 or H23N18.4 or K04A8.10 or ugt-1 or ugt-10 or ugt-11 or ugt-12 or ugt-13 or ugt-14 or ugt-15 or ugt-16 or ugt-17 or ugt-18 or ugt-19 or ugt-2 or ugt-20 or ugt-21 or ugt-22 or ugt-23 or ugt-24 or ugt-25 or ugt-26 or ugt-27 or ugt-29 or ugt-3 or ugt-30 or ugt-31 or ugt-32 or ugt-33 or ugt-34 or ugt-35 or ugt-36 or ugt-37 or ugt-38 or ugt-39 or ugt-4 or ugt-40 or ugt-41 or ugt-42 or ugt-43 or ugt-44 or ugt-45 or ugt-46 or ugt-47 or ugt-48 or ugt-49 or ugt-5 or ugt-50 or ugt-51 or ugt-52 or ugt-53 or ugt-54 or ugt-55 or ugt-56 or ugt-58 or ugt-59 or ugt-6 or ugt-60 or ugt-61 or ugt-62 or ugt-63 or ugt-64 or ugt-65 or ugt-7 or ugt-8 or ugt-9) and (Y105E8B.9) | -
gulonate dehydrogenase, endoplasmic reticulum | H+ + Nicotinamide adenine dinucleotide phosphate - reduced + D-Glucuronate <=> Nicotinamide adenine dinucleotide phosphate + L-Gulonate | cytosol | - | unknown gene | -
L-Gulonate:NAD+ 3-oxidoreductase | Nicotinamide adenine dinucleotide + L-Gulonate <=> H+ + Nicotinamide adenine dinucleotide - reduced + 3-Dehydro-L-gulonate | cytosol | - | Y71F9B.9 | -
dehydro-L-gulonate decarboxylase | H+ + 3-Dehydro-L-gulonate => CO2 + L-Xylulose | cytosol | - | unknown gene | -
Xylitol:NADP+ 4-oxidoreductase (L-xylulose-forming) | H+ + Nicotinamide adenine dinucleotide phosphate - reduced + L-Xylulose <=> Nicotinamide adenine dinucleotide phosphate + Xylitol | cytosol | - | dhs-21 | -
xylitol:NADP+ oxidoreductase | H+ + Nicotinamide adenine dinucleotide phosphate - reduced + D-Xylose <=> Nicotinamide adenine dinucleotide phosphate + Xylitol | cytosol | - | Y39G8B.1 | -
xylitol dehydrogenase (D-xyulose-forming) | Nicotinamide adenine dinucleotide + Xylitol <=> H+ + Nicotinamide adenine dinucleotide - reduced + D-Xylulose | cytosol | - | R04B5.5 or R04B5.6 | -
ATP:D-xylulose 5-phosphotransferase | ATP + D-Xylulose => ADP + H+ + D-Xylulose 5-phosphate | cytosol | - | R08D7.7 | -
L-arabinitol 4-dehydrogenase | Nicotinamide adenine dinucleotide + L-Arabinitol <=> H+ + Nicotinamide adenine dinucleotide - reduced + L-Xylulose | cytosol | - | unknown gene | -
L-Arabitol:NAD+ 1-oxidoreductase | H+ + Nicotinamide adenine dinucleotide - reduced + L-Arabinose <=> Nicotinamide adenine dinucleotide + L-Arabinitol | cytosol | - | Y39G8B.1 | -
L-Arabitol:NADP+ 1-oxidoreductase | H+ + Nicotinamide adenine dinucleotide phosphate - reduced + L-Arabinose <=> Nicotinamide adenine dinucleotide phosphate + L-Arabinitol | cytosol | - | Y39G8B.1 | -